Glyoxylate and dicarboxylate metabolism in Francisella tularensis subsp. mediasiatica (strain FSC147)
Subsystem of Path2Models BMID000000140947, a genome-scale metabolic model of Francisella tularensis subsp. mediasiatica (strain FSC147). It holds 9 reactions and 9 genes.
The model assigns no subsystems; reactions are grouped by the KEGG pathway of their KEGG reaction, so a group may be only a fragment of its pathway. Arrows are two-way because the pipeline did not curate directions.

reaction | equation | compartment | EC | gene rule | PMID
isocitrate hydro-lyase (cis-aconitate-forming) | H2O + cis-aconitate(3-) <-> isocitrate(3-) | intracellular | 4.2.1.3 | FTM_0152 | -
citrate hydro-lyase (cis-aconitate-forming) | H2O + cis-aconitate(3-) <-> citrate | intracellular | 4.2.1.3, 4.2.1.4 | FTM_0152 | -
acetyl-CoA:oxaloacetate C-acetyltransferase (thioester-hydrolysing) | H2O + acetyl-CoA(4-) + oxaloacetate <-> H(+) + CoA + citrate | intracellular | 2.3.3.1, 2.3.3.3, 4.1.3.7 | FTM_0135 | -
L-Glutamate:ammonia ligase (ADP-forming) | H(+) + L-glutamine zwitterion + ADP + phosphate <-> NH4(+) + ATP + L-glutamate | intracellular | 6.3.1.2 | FTM_1645 | -
glycine synthase | glycine + (6S)-5,6,7,8-tetrahydrofolate + NAD(+) <-> NADH(2-) + CO(2) + NH4(+) + (6R)-5,10-methylenetetrahydrofolate | intracellular | 1.4.4.2, 1.8.1.4, 2.1.2.10 | FTM_0564 or FTM_1021 or FTM_0563 | -
5,10-Methylenetetrahydrofolate:glycine hydroxymethyltransferase | (6R)-5,10-methylenetetrahydrofolate + H2O + glycine <-> L-serine + (6S)-5,6,7,8-tetrahydrofolate | intracellular | 2.1.2.1 | FTM_0860 or FTM_0563 | -
L-Serine:glyoxylate aminotransferase | L-serine + glyoxylate <-> glycine + 3-hydroxypyruvate | intracellular | 2.6.1.45 | FTM_0860 | -
(S)-malate:NAD+ oxidoreductase | H(+) + NADH(2-) + oxaloacetate <-> NAD(+) + (S)-malate | intracellular | 1.1.1.299, 1.1.1.37, 1.1.1.38 | FTM_1149 | -
2-Phosphoglycolate phosphohydrolase | H2O + 2-phosphonatoglycolate(3-) <-> glycolate + phosphate | intracellular | 3.1.3.18 | FTM_1412 | -